A KEGG organism pathway
Organism: Mycobacterium tuberculosis Haarlem (Prokaryotes > Bacteria > Actinomycetota > Mycobacterium)
Projected from a reference pathway through KEGG orthologs, so not all of it need apply to this organism.

[Reactions]
- 5-Fluoromuconolactone => 2-Maleylacetate. 5-Fluoromuconolactone + H2O <=> 2-Maleylacetate + Hydrofluoric acid (R08120, EC 3.1.1.45). Catalysed by carboxymethylenebutenolidase: TBHG_02697, TBHG_02013.
- 4-Fluoromuconolactone => 2-Maleylacetate. 4-Fluoromuconolactone + H2O <=> 2-Maleylacetate + Hydrofluoric acid (R08121, EC 3.1.1.45). Catalysed by carboxymethylenebutenolidase: TBHG_02697, TBHG_02013.

This pathway is Fluorobenzoate degradation - Mycobacterium tuberculosis Haarlem.
KEGG pathway mtul00364
Class: Metabolism > Xenobiotics biodegradation and metabolism
